One subsystem of AGORA2 Eubacterium hallii DSM 3353, a genome-scale metabolic model of Eubacterium hallii DSM 3353, version 2.01: 11 reactions and 13 genes.

reaction | equation | compartment | EC | gene rule | PMID
Hexosaminidase | N,N-diacetylchitobiose + H2O <=> 2 N-acetyl-D-glucosamine | cytosol | 3.2.1.52 | 411469.3.peg.1337 | -
N-acetylmannosamine 6-phosphate epimerase | N-acetyl-D-mannosamine 6-phosphate(2-) <=> N-acetyl-D-glucosamine 6-phosphate(2-) | cytosol | 5.1.3.9 | 411469.3.peg.1640 | -
N-Acetylglucosamine-6-Phosphate Deacetylase | N-acetyl-D-glucosamine 6-phosphate(2-) + H2O => Acetate + D-Glucosamine 6-phosphate | cytosol | 3.5.1.25 | 411469.3.peg.1642 | -
Glucosamine-6-Phosphate Deaminase | D-Glucosamine 6-phosphate + H2O => D-Fructose 6-phosphate + Ammonium | cytosol | 3.5.99.6 | 411469.3.peg.1639 | -
Glutamine-Fructose-6-Phosphate Transaminase | D-Fructose 6-phosphate + L-glutamine => D-Glucosamine 6-phosphate + L-glutamate | cytosol | 2.6.1.16 | 411469.3.1782.peg or 411469.3.2219.peg or 411469.3.2555.peg | -
UDP-N-Acetylglucosamine Diphosphorylase | N-Acetyl-D-glucosamine 1-phosphate + H+ + UTP => Diphosphate + UDP-N-acetyl-alpha-D-glucosamine(2-) | cytosol | 2.7.7.23 | 411469.3.1676_4_5.peg | -
UDP-N-acetylglucosamine 2-epimerase | UDP-N-acetyl-alpha-D-glucosamine(2-) <=> UDP-N-acetyl-D-mannosamine | cytosol | 5.1.3.14 | - | -
beta-1,4-N-acetylmannosaminyltransferase | UDP-N-acetyl-D-mannosamine + Undecaprenyl diphospho N-acetyl-glucosamine <=> N-Acetyl-beta-D-mannosaminyl-1,4-N-acetyl-D- glucosaminyldiphosphoundecaprenol + H+ + UDP | cytosol | 2.4.1.187 | - | -
UDP-N-Acetylglucosamine 4-Epimerase | UDP-N-acetyl-alpha-D-glucosamine(2-) <=> UDP-N-acetyl-D-galactosamine(2-) | cytosol | 5.1.3.7 | 411469.3.peg.2223 or 411469.3.peg.2636 or 411469.3.peg.2646 | -
UDP-N-acetylglucosamine 1-carboxyvinyltransferase (EC 2.5.1.7) | Phosphoenolpyruvate + UDP-N-acetyl-alpha-D-glucosamine(2-) <=> phosphate + UDP-N-acetyl-3-O-(1-carboxyvinyl)-D-glucosamine | cytosol | 2.5.1.7 | 411469.3.peg.2045 | -
UDPgalactopyranose mutase | UDP-D-galactose(2-) => UDP-D-galacto-1,4-furanose | cytosol | 5.4.99.9 | 411469.3.peg.2665 | -

Subsystem: Aminosugar metabolism